One subsystem of Generated by homology with MetaCyc database (JunGeng/Microbiota-D3), a genome-scale metabolic model of Dorea formicigenerans ATCC 27755: 4 reactions and 5 genes.

1. 2-iminobutanoate deaminase, EC 3.5.99.10
   2-iminobutanoate + H+ + H2O → 2-oxobutanoate + ammonium  (system)
   Genes: NQ560_RS07175
   Rhea 39976

2. (S)-2-aceto-2-hydroxybutanoate synthase;acetohydroxybutanoate synthase;pyruvate:2-oxobutanoate acetaldehydetransferase (decarboxylating), EC 2.2.1.6
   2-oxobutanoate + H+ + pyruvate → (S)-2-aceto-2-hydroxybutanoate + CO2  (system)
   Genes: ilvN or ilvB or ilvN or ilvB
   Rhea 27655; KEGG R08648

3. (R)-2,3-dihydroxy-3-methylpentanoate isomeroreductase;(R)-2,3-dihydroxy-3-methylpentanoate:NADP+ oxidoreductase (isomerizing), EC 1.1.1.86
   (S)-2-aceto-2-hydroxybutanoate + NADPH + H+ → (R)-2,3-dihydroxy-3-methylpentanoate + NADP+  (system)
   Genes: ilvC
   Rhea 13493

4. 2,3-dihydroxy-3-methylvalerate hydro-lyase;(R)-2,3-dihydroxy-3-methylpentanoate dehydratase;dihydroxy-acid dehydratase, EC 4.2.1.9
   (R)-2,3-dihydroxy-3-methylpentanoate → (S)-3-methyl-2-oxopentanoate + H2O  (system)
   Genes: ilvD
   Rhea 27695; KEGG R05070

Genes: NQ560_RS07175, ilvD, ilvN, ilvB, ilvC

Subsystem: L-isoleucine biosynthesis I (from threonine)